One subsystem of AGORA2 Escherichia coli p0305293 8, a genome-scale metabolic model of Escherichia coli p0305293 8, version 2.01: 24 reactions and 19 genes.

1. 4-amino-4-deoxychorismate synthase, EC 2.6.1.85
   chorismate + L-glutamine -> 4-amino-4-deoxychorismate + L-glutamate  (cytosol)
   Genes: 1116096.3.2383_22.peg or 1116096.3.4048_21.peg

2. 4-aminobenzoate synthase, EC 4.1.3.38
   4-amino-4-deoxychorismate -> 4-Aminobenzoate + H+ + Pyruvate  (cytosol)
   Genes: 1116096.3.1555.peg

3. dihydropteroate synthase, EC 2.5.1.15
   2-Amino-4-hydroxy-6-hydroxymethyl-7,8-dihydropteridine + 4-Aminobenzoate -> Dihydropteroate + H2O  (cytosol)
   Genes: ECP03052938_RS19715

4. dihydrofolate synthase, EC 6.3.2.12
   ATP + Dihydropteroate + L-glutamate -> ADP + 7,8-Dihydrofolate + H+ + phosphate  (cytosol)
   Genes: 1116096.3.2944_11_19.peg

5. dihydrofolate reductase, EC 1.5.1.3
   7,8-Dihydrofolate + NADP+ <-> Folate + NADPH  (cytosol)
   Genes: ECP03052938_RS10905 or ECP03052938_RS02840

6. Dihydrofolate Reductase, EC 1.5.1.3
   7,8-Dihydrofolate + H+ + NADPH <-> NADP+ + 5,6,7,8-Tetrahydrofolate  (cytosol)
   Genes: 1116096.3.564_12.peg

7. TetrahydrofolateL-glutamate gamma-ligase (ADP-forming), EC 6.3.2.17
   ATP + L-glutamate + 5,6,7,8-Tetrahydrofolate -> ADP + H+ + phosphate + Tetrahydrofolyl-[Glu](2)  (cytosol)
   Genes: 1116096.3.2944_11_19.peg

8. dihydropteroate synthase, EC 2.5.1.15
   2-Amino-4-hydroxy-6-hydroxymethyl-7,8-dihydropteridine diphosphate + 4-Aminobenzoate -> Dihydropteroate + Diphosphate  (cytosol)
   Genes: 1116096.3.3924.peg

9. Folylpolyglutamate Synthetase (10Fthf), EC 6.3.2.17
   10-Formyltetrahydrofolate + ATP + 4 L-glutamate -> 10-formyltetrahydrofolate-[Glu](5) + ADP + 3 H2O + H+ + phosphate  (cytosol)
   Genes: ECP03052938_RS14795 and ECP03052938_RS14795

10. alkaline phosphatase (Dihydroneopterin), EC 3.1.3.1
   7,8-dihydroneopterin 3-triphosphate(4-) + 3 H2O -> Dihydroneopterin + 2 H+ + 3 phosphate  (cytosol)
   Genes: ECP03052938_RS04015

11. dihydroneopterin aldolase, EC 4.1.2.25
   Dihydroneopterin -> 2-Amino-4-hydroxy-6-hydroxymethyl-7,8-dihydropteridine + glycolaldehyde  (cytosol)
   Genes: 1116096.3.3796_7.peg

12. 2-amino-4-hydroxy-6-hydroxymethyldihydropteridine diphosphokinase, EC 2.7.6.3
   2-Amino-4-hydroxy-6-hydroxymethyl-7,8-dihydropteridine + ATP -> 2-Amino-4-hydroxy-6-hydroxymethyl-7,8-dihydropteridine diphosphate + AMP + H+  (cytosol)
   Genes: 1116096.3.460.peg

13. Meso-diaminopimelate D-dehydrogenase, EC 1.4.1.16
   meso-2,6-Diaminoheptanedioate + H2O + NADP+ <-> H+ + L-2-Amino-6-oxopimelate + NADPH + Ammonium  (cytosol)
   Genes: 1116096.3.3474.peg

14. Dihydroneopterin triphosphate pyrophosphatase, EC 3.6.1.-
   7,8-dihydroneopterin 3-triphosphate(4-) + H2O -> Dihydroneopterin monophosphate + H+ + Diphosphate  (cytosol)

15. Dihydroneopterin monophosphate dephosphorylase, EC 3.6.1.-
   Dihydroneopterin monophosphate + H2O -> Dihydroneopterin + phosphate  (cytosol)

16. 5-Formethyltetrahydrofolate Cyclo-Ligase, EC 6.3.3.2
   5-formyltetrahydrofolate(2-) + ATP -> ADP + 5,10-Methenyltetrahydrofolate + phosphate  (cytosol)
   Genes: ECP03052938_RS17900

17. Methenyltetrahydrofolate Cyclohydrolase, EC 3.5.4.9
   H2O + 5,10-Methenyltetrahydrofolate <-> 10-Formyltetrahydrofolate + H+  (cytosol)
   Genes: ECP03052938_RS04760 and ECP03052938_RS04760

18. formyltetrahydrofolate deformylase, EC 3.5.1.10
   10-Formyltetrahydrofolate + H2O -> Formate + H+ + 5,6,7,8-Tetrahydrofolate  (cytosol)
   Genes: ECP03052938_RS08715

19. Methylenetetrahydrofolate Dehydrogenase (NADP), EC 1.5.1.5
   5,10-Methylenetetrahydrofolate + NADP+ <-> 5,10-Methenyltetrahydrofolate + NADPH  (cytosol)
   Genes: ECP03052938_RS04760 and ECP03052938_RS04760

20. methylenetetrahydrofolate reductase NADPH2, EC 1.5.1.20
   5-Methyltetrahydrofolate + NADP+ <-> 2 H+ + 5,10-Methylenetetrahydrofolate + NADPH  (cytosol)
   Genes: ECP03052938_RS23575

21. GTP 7, 8-8, 9-Dihydrolase, EC 3.5.4.16
   GTP + H2O -> Formamidopyrimidine nucleoside triphosphate  (cytosol)
   Genes: ECP03052938_RS14010

22. Formamidopyrimidine Nucleoside Triphosphate 7, 8-8, 9-Dihydrolase, EC 3.5.4.16
   Formamidopyrimidine nucleoside triphosphate + H2O -> 2,5-Diaminopyrimidine nucleoside triphosphate + Formate + H+  (cytosol)
   Genes: ECP03052938_RS14010

23. GTP 7, 8-8, 9-Dihydrolase, EC 3.5.4.16
   2,5-Diaminopyrimidine nucleoside triphosphate -> 2,5-Diamino-6-(5-triphosphoryl-3,4-trihydroxy-2-oxopentyl)- amino-4-oxopyrimidine  (cytosol)
   Genes: ECP03052938_RS14010

24. 2-Amino-4-Hydroxy-6- (Erythro-1, 2, 3-Trihydroxypropyl) Dihydropteridine Triphosphate 7, 8-8, 9-Dihydrolase, EC 3.5.4.16
   7,8-dihydroneopterin 3-triphosphate(4-) + H2O -> 2,5-Diamino-6-(5-triphosphoryl-3,4-trihydroxy-2-oxopentyl)- amino-4-oxopyrimidine  (cytosol)
   Genes: ECP03052938_RS14010

Subsystem: Folate metabolism